One subsystem of Shen2019 (dwgoblue/SCOOTI), a genome-scale metabolic model of Homo sapiens: 15 reactions and 30 genes.

1. glyoxylate oxidase
   Glyoxylate + H2O + NAD+ => 2 H+ + NADH + Oxalate  (cytosol)
   Genes: LDHA or UEVLD or (LDHB and LDHA) or LDHD or LDHAL6B or LDHB or LDHAL6A or LDHC or LDHD or LDHC

2. Glycolate dehydrogenase (NADP), EC 1.1.1.79
   Glyoxylate + H+ + NADPH => Glycolate + NADP+  (cytosol)
   Genes: GRHPR

3. Glycolate dehydrogenase (NADP), mitochondrial, EC 1.1.1.79
   Glyoxylate + H+ + NADPH => Glycolate + NADP+  (mitochondrion)

4. Glycolate oxidase, peroxisome, EC 1.1.3.15
   Glycolate + O2 => Glyoxylate + Hydrogen peroxide  (peroxisome)
   Genes: HAO2 or HAO1 or HAO2

5. glyoxylate oxidase, peroxisomal, EC 1.2.3.5
   Glyoxylate + H2O + O2 => Hydrogen peroxide + H+ + Oxalate  (peroxisome)
   Genes: HAO1 or HAO2 or HAO2

6. hydroxypyruvate decarboxylase, EC 4.1.1.40
   H+ + Hydroxypyruvate => CO2 + Glycolaldehyde  (cytosol)

7. D-Fructose 1-phosphate D-glyceraldehyde-3-phosphate-lyase, EC 4.1.2.19
   D-Xylulose 1-phosphate <=> Dihydroxyacetone phosphate + Glycolaldehyde  (cytosol)
   Genes: ALDOA or ALDOC or ALDOA or ALDOA or ALDOB

8. Glycolaldehyde dehydrogenase, EC 1.2.1.21
   Glycolaldehyde + H2O + NAD+ => Glycolate + 2 H+ + NADH  (cytosol)
   Genes: ALDH3A1 or ALDH9A1 or ALDH1A2 or ALDH3A2 or ALDH3B2 or ALDH1A2 or ALDH3B1 or ALDH1A1 or ALDH1A2 or ALDH7A1 or ALDH1A3

9. hydroxypyruvate decarboxylase, mitochondria, EC 4.1.1.40
   H+ + Hydroxypyruvate => CO2 + Glycolaldehyde  (mitochondrion)

10. Glycolaldehyde dehydrogenase, mitochondrial, EC 1.2.1.21
   Glycolaldehyde + H2O + NAD+ => Glycolate + 2 H+ + NADH  (mitochondrion)
   Genes: ALDH6A1 or ALDH5A1 or ALDH4A1 or ALDH18A1 or ALDH2 or ALDH5A1 or ALDH1B1 or ALDH4A1

11. hydroxypyruvate reductase (NADH)
   H+ + Hydroxypyruvate + NADH => (S)-Glycerate + NAD+  (cytosol)
   Genes: LDHC or LDHD or LDHB or LDHAL6A or (LDHB and LDHA) or LDHAL6B or LDHA or LDHD or LDHC

12. Hydroxypyruvate reductase (NADPH), EC 1.1.1, 1.1.1.79, 1.1.1.81
   H+ + Hydroxypyruvate + NADPH => (R)-Glycerate + NADP+  (cytosol)
   Genes: GRHPR

13. glycerate kinase, EC 2.7.1.165, 2.7.1.31
   ATP + (R)-Glycerate => D-Glycerate 2-phosphate + ADP + H+  (cytosol)

14. ketohexokinase (D-xylulose)
   ATP + D-Xylulose => ADP + H+ + D-Xylulose 1-phosphate  (cytosol)
   Genes: KHK or KHK

15. Phosphoglycolate phosphatase, EC 3.1.3.18
   2-Phosphoglycolate + H2O => Glycolate + Phosphate  (cytosol)
   Genes: PGP

Genes: ALDOA, ALDOC, ALDOB, ALDH3A1, ALDH9A1, ALDH1A2, ALDH3A2, ALDH3B2, ALDH3B1, ALDH1A1, ALDH7A1, ALDH1A3, ALDH6A1, ALDH5A1, ALDH4A1, ALDH18A1, ALDH2, ALDH1B1, LDHA, UEVLD, LDHB, LDHD, LDHAL6B, LDHAL6A, LDHC, HAO1, HAO2, GRHPR, KHK, PGP

Subsystem: Glyoxylate and Dicarboxylate Metabolism